One subsystem of AGORA 1.03 Lactobacillus johnsonii NCC 533, a genome-scale metabolic model of Lactobacillus johnsonii NCC 533: 5 reactions and 2 genes.

- H2O + mannotriose (beta-1,4) <-> D-Galactose + Melibiose in the cytosol. Alpha-galactosidase (EC 3.2.1.22), encoded by 257314.11.peg.274.
- H2O + Stachyose <-> D-Galactose + Raffinose in the cytosol. a-galactosidase (stachyose), encoded by 257314.11.peg.274.
- H2O + Raffinose -> D-Galactose + Sucrose in the cytosol. Raffinose galactohydrolase (EC 3.2.1, 3.2.1.22), encoded by 257314.11.peg.274.
- H2O + Sucrose -> D-Fructose + D-glucose in the cytosol. sucrose hydrolyzing enzyme (EC 2.4.1.10, 2.4.1.4, 2.4.1.9), encoded by 257314.11.peg.224.
- H2O + Melibiose -> D-Galactose + D-glucose in the cytosol. a-galactosidase (melibiose) (EC 3.2.1.22), encoded by 257314.11.peg.274.

Subsystem: Plant polysaccharide degradation